Fatty Acid Metabolism in an organism or community that the file does not name
Subsystem of SRR9206461.asm1 (Gibbons-Lab/2021_microbiome_course_data), a genome-scale metabolic model of an organism or community that the file does not name. It holds 16 reactions and 6 genes.
The model file names no subsystems; reactions are grouped by the subsystem or pathway that their identifiers have in BiGG, VMH, KEGG or MetaCyc, so a group may be only a fragment of its pathway.

1. Fatty acid  CoA ligase  tetradecenoate (FACOAL141), EC 6.2.1.3
   ATP + CoA + Tetradecenoate (n-C14:1) => AMP + Diphosphate + Tetradecenoyl-CoA (n-C14:1CoA)  (cytosol)
   Genes: k141_37_121 or k141_56_28 or k141_62_73
   MetaNetX MNXR99148

2. Fatty acid  CoA ligase  pentanoate (FACOAL50i)
   ATP + CoA + Pentanoate => AMP + Diphosphate + Pentanoyl-CoA  (cytosol)
   Genes: k141_62_73

3. Fatty acid  CoA ligase  hexanoate (FACOAL60i)
   ATP + CoA + Hexanoate (n-C6:0) => AMP + Hexanoyl-CoA (n-C6:0CoA) + Diphosphate  (cytosol)
   Genes: k141_62_73

4. Malonyl-CoA Decarboxylase cytoplasmic (MCD), EC 4.1.1.9
   H+ + Malonyl CoA => Acetyl-CoA + CO2  (cytosol)
   Genes: k141_35_104
   Rhea 18781, 18782; KEGG R00233; MetaNetX MNXR101412

5. Fatty acid synthase  n C80   lumped reaction (FAS80_L), EC 2.3.1.85
   Acetyl-CoA + 8 H+ + 3 Malonyl CoA + 6 NADPH => 3 CO2 + 4 CoA + 2 H2O + 6 NADP+ + Octanoate (n-C8:0)  (cytosol)
   Genes: k141_40_57
   MetaNetX MNXR99416

6. Fatty acid synthase  n C100 (FAS100), EC 2.3.1.85
   3 H+ + Malonyl CoA + 2 NADPH + Octanoate (n-C8:0) => CO2 + CoA + Decanoate (n-C10:0) + H2O + 2 NADP+  (cytosol)
   Genes: k141_40_57
   MetaNetX MNXR99382

7. Fatty acid synthase  n C120 (FAS120), EC 2.3.1.85
   Decanoate (n-C10:0) + 3 H+ + Malonyl CoA + 2 NADPH => CO2 + CoA + Dodecanoate (n-C12:0) + H2O + 2 NADP+  (cytosol)
   Genes: k141_40_57
   MetaNetX MNXR99386

8. Fatty acid synthase  n C140 (FAS140), EC 2.3.1.85
   Dodecanoate (n-C12:0) + 3 H+ + Malonyl CoA + 2 NADPH => CO2 + CoA + H2O + 2 NADP+ + Tetradecanoate (n-C14:0)  (cytosol)
   Genes: k141_37_497 or k141_40_57
   MetaNetX MNXR99390

9. Fatty acid oxidation (tetradecanoate) (FAO1)
   ATP + 7 CoA + 6 FAD + 6 H2O + 6 NAD+ + Tetradecanoate (n-C14:0) => 7 Acetyl-CoA + AMP + 6 FADH2 + 6 H+ + 6 NADH + Diphosphate  (cytosol)
   MetaNetX MNXR99245

10. Fatty acid synthase  n C160 (FAS160), EC 2.3.1.85
   3 H+ + Malonyl CoA + 2 NADPH + Tetradecanoate (n-C14:0) => CO2 + CoA + H2O + Hexadecanoate (n-C16:0) + 2 NADP+  (cytosol)
   Genes: k141_40_57
   MetaNetX MNXR99396

11. Fatty acid synthase  n C180 (FAS180), EC 2.3.1.85
   3 H+ + Hexadecanoate (n-C16:0) + Malonyl CoA + 2 NADPH => CO2 + CoA + H2O + 2 NADP+ + Octadecanoate (n-C18:0)  (cytosol)
   Genes: k141_40_57
   MetaNetX MNXR99402

12. Fatty acid oxidation (octadecanoate) (FAO3)
   ATP + 9 CoA + 8 FAD + 8 H2O + 8 NAD+ + Octadecanoate (n-C18:0) => 9 Acetyl-CoA + AMP + 8 FADH2 + 8 H+ + 8 NADH + Diphosphate  (cytosol)
   MetaNetX MNXR99259

13. Fatty acid synthase  n C181 (FAS181)
   4 H+ + Hexadecanoate (n-C16:0) + Malonyl CoA + 3 NADPH + O2 => CO2 + CoA + 3 H2O + 3 NADP+ + Octadecenoate (n-C18:1)  (cytosol)
   Genes: k141_40_57
   MetaNetX MNXR99406

14. Fatty acid synthase  n C161 (FAS161)
   4 H+ + Malonyl CoA + 3 NADPH + O2 + Tetradecanoate (n-C14:0) => CO2 + CoA + 3 H2O + Hexadecenoate (n-C16:1) + 3 NADP+  (cytosol)
   Genes: k141_40_57
   MetaNetX MNXR99400

15. FAO11
   ATP + 8 CoA + 6 FAD + 7 H2O + Hexadecenoate (n-C16:1) + 7 NAD+ => 8 Acetyl-CoA + AMP + 6 FADH2 + 7 H+ + 7 NADH + Diphosphate  (cytosol)
   MetaNetX MNXR99247

16. Long-Chain-Fatty-Acid Coenzyme A Ligase (HMR_0188)
   ATP + CoA + Dodecanoate (n-C12:0) => AMP + Dodecanoyl-CoA (n-C12:0CoA) + Diphosphate  (cytosol)
   Genes: k141_37_121 or k141_56_28 or k141_62_73

Genes: k141_37_121, k141_56_28, k141_62_73, k141_40_57, k141_37_497, k141_35_104